Glutathione metabolism - Allobosea sp. NBC_00550
KEGG pathway bow00480
Organism: Allobosea sp. NBC_00550 (Prokaryotes > Bacteria > Alphaproteobacteria > Allobosea)
Genes are placed on KEGG's reference pathway by orthology. The organism may not use every step.
Only part of this genome's gene assignments is listed here.
Class: Metabolism > Metabolism of other amino acids

Glutathione biosynthesis, glutamate => glutathione (module M00118, complete in this genome):
Step 1: L-Glutamate => gamma-L-Glutamyl-L-cysteine. ATP + L-Glutamate + L-Cysteine <=> ADP + Orthophosphate + gamma-L-Glutamyl-L-cysteine (R00894, EC 6.3.2.2). Catalysed by glutamate---cysteine ligase: NWE53_26090.
Step 2: gamma-L-Glutamyl-L-cysteine => Glutathione. ATP + gamma-L-Glutamyl-L-cysteine + Glycine <=> ADP + Orthophosphate + Glutathione (R00497, EC 6.3.2.3). Catalysed by glutathione synthase: gshB (NWE53_19945).

Further reactions:
NADPH + Glutathione disulfide => NADP+ + Glutathione. 2 Glutathione + NADP+ <=> Glutathione disulfide + NADPH + H+ (R00115, EC 1.8.1.7). Catalysed by glutathione reductase (NADPH): gor (NWE53_01470).
Cys-Gly => Glycine + L-Cysteine. Cys-Gly + H2O <=> L-Cysteine + Glycine (R00899, EC 3.4.11.1, 3.4.11.2). Catalysed by leucyl aminopeptidase: NWE53_06695, NWE53_20785; aminopeptidase N: pepN (NWE53_00845).
R-S-Cysteinylglycine => S-Substituted L-cysteine + Glycine. R-S-Cysteinylglycine + H2O <=> S-Substituted L-cysteine + Glycine (R04951, EC 3.4.11.1, 3.4.11.2). Catalysed by leucyl aminopeptidase: NWE53_06695, NWE53_20785; aminopeptidase N: pepN.
NADP+ => NADPH. 6-Phospho-D-gluconate + NADP+ <=> D-Ribulose 5-phosphate + CO2 + NADPH + H+ (R01528, EC 1.1.1.44). Catalysed by 6-phosphogluconate dehydrogenase: gnd (NWE53_03955).
NADP+ => NADPH. beta-D-Glucose 6-phosphate + NADP+ <=> D-Glucono-1,5-lactone 6-phosphate + NADPH + H+ (R02736, EC 1.1.1.363, 1.1.1.49). Catalysed by glucose-6-phosphate 1-dehydrogenase: zwf (NWE53_25780).
L-Ornithine => Putrescine. L-Ornithine <=> Putrescine + CO2 (R00670, EC 4.1.1.17). Catalysed by ornithine decarboxylase: NWE53_17405.

Modules complete in this genome:
Glutathione biosynthesis, glutamate => glutathione (M00118)
